Synthesis and degradation of ketone bodies in an organism or community that the file does not name
Subsystem of Opt208964_1_SEED_model (binfalse/BiVeS-SBML), a genome-scale metabolic model of an organism or community that the file does not name. It holds 3 reactions and 4 genes.
The model file names no subsystems; reactions are grouped by the subsystem or pathway that their identifiers have in BiGG, VMH, KEGG or MetaCyc, so a group may be only a fragment of its pathway.

1. (S)-3-Hydroxy-3-methylglutaryl-CoA acetoacetate-lyase (rxn00991), EC 4.1.3.4
   HMG-CoA <=> Acetoacetate + Acetyl-CoA  (cytosol)
   Genes: 0000000.0.peg.2011

2. (R)-3-Hydroxybutanoate:NAD+ oxidoreductase (rxn00992), EC 1.1.1.30
   NAD + (R)-3-Hydroxybutanoate <=> H+ + NADH + Acetoacetate  (cytosol)
   Genes: 0000000.0.peg.2003

3. Succinyl-CoA:3-oxo-acid CoA-transferase (rxn00290), EC 2.8.3.5
   Succinyl-CoA + Acetoacetate <=> Succinate + Acetoacetyl-CoA  (cytosol)
   Genes: 0000000.0.peg.1999 and 0000000.0.peg.2000

Genes: 0000000.0.peg.2011, 0000000.0.peg.2003, 0000000.0.peg.1999, 0000000.0.peg.2000